Pyruvate metabolism in Paenibacillus sp HGF5
Subsystem of AGORA2 Paenibacillus sp HGF5, a genome-scale metabolic model of Paenibacillus sp HGF5, version 2.01. It holds 18 reactions and 23 genes.
Reactions are grouped by the subsystem they have in other AGORA2 strains.

reaction | equation | compartment | EC | gene rule | PMID
aldehyde dehydrogenase (aminoacetaldehyde, nad[c]) | Aminoacetaldehyde + H2O + NAD+ ⇌ Glycine + 2 H+ + NADH | cytoplasm | 1.2.1.3 | HMPREF9412_RS17930 or HMPREF9412_RS17460 | -
acetaldehyde dehydrogenase (acetylating) | Acetaldehyde + CoA + NAD+ ⇌ Acetyl-CoA + H+ + NADH | cytoplasm | 1.2.1.10 | HMPREF9412_RS26980 | -
Acetyl-CoA:carbon-dioxide ligase (ADP-forming) | Acetyl-CoA + Carboxybiotin-carboxyl-carrier protein → Holocarboxylase (biotin covalent bound to Lys residue of apoC) + Malonyl-CoA | cytoplasm | 6.4.1.2 | HMPREF9412_RS27165 and HMPREF9412_RS27170 | -
Pyruvate-flavodoxin oxidoreductase (EC 1.2.7.-) | Acetyl-CoA + CO2 + Reduced ferredoxin ⇌ CoA + Oxidized ferredoxin + H+ + Pyruvate | cytoplasm | 1.2.7.1 | HMPREF9412_RS19495 or HMPREF9412_RS19490 or HMPREF9412_RS19490 or HMPREF9412_RS19495 | -
pyruvate formate lyase | CoA + Pyruvate → Acetyl-CoA + Formate | cytoplasm | 2.3.1.54 | HMPREF9412_RS26970 | -
phosphotransacetylase | Acetyl-CoA + phosphate ⇌ Acetyl phosphate + CoA | cytoplasm | 2.3.1.8 | - | -
acetate kinase | Acetate + ATP ⇌ Acetyl phosphate + ADP | cytoplasm | 2.7.2.1 | HMPREF9412_RS27485 | -
acylphosphatase (2) | Acetyl phosphate + H2O → Acetate + H+ + phosphate | cytoplasm | 3.6.1.7 | HMPREF9412_RS03975 | -
2-Oxogluterate synthase | CO2 + NADH + Succinyl-CoA → 2-Oxoglutarate + CoA + NAD+ | cytoplasm | 1.2.4.2, 1.8.1.4, 2.3.1.61 | HMPREF9412_RS06795 or HMPREF9412_RS06790 | -
alcohol dehydrogenase (glycerol) | D-Glyceraldehyde + H+ + NADH ⇌ Glycerol + NAD+ | cytoplasm | 1.1.1.1 | HMPREF9412_RS09825 or HMPREF9412_RS14145 or HMPREF9412_RS04495 or HMPREF9412_RS28720 or HMPREF9412_RS27305 or HMPREF9412_RS26980 | -
alcohol dehydrogenase (butanol) | butanol + NAD+ ⇌ Butanal + H+ + NADH | cytoplasm | 1.1.1.- | HMPREF9412_RS12280 and unknown gene | -
Lactaldehyde Dehydrogenase | H2O + (S)-lactaldehyde + NAD+ → 2 H+ + L-lactate + NADH | cytoplasm | 1.2.1.22 | HMPREF9412_RS18055 and HMPREF9412_RS18055 | -
L-Lactate dehydrogenase, irreversible | 2 Ferricytochrome c + L-lactate → 2 Ferrocytochrome C + 2 H+ + Pyruvate | cytoplasm | - | HMPREF9412_RS20800 | -
L-Lactate dehydrogenase (ubiquinone) | L-lactate + Ubiquinone-8 → Pyruvate + Ubiquinol-8 | cytoplasm | 1.1.2.3 | HMPREF9412_RS20800 | -
L-Lactate dehydrogenase (menaquinone) | L-lactate + Menaquinone 8 → Menaquinol 8 + Pyruvate | cytoplasm | 1.1.2.3 | HMPREF9412_RS20800 | -
Malic Enzyme (NADP) | L-malate + NADP+ → CO2 + NADPH + Pyruvate | cytoplasm | 1.1.1.40 | HMPREF9412_RS07245 | -
Methylglyoxal Synthase | Dihydroxyacetone phosphate → methylglyoxal + phosphate | cytoplasm | 4.2.3.3 | HMPREF9412_RS27565 | -
phosphoenolpyruvate carboxylase, reversible | H+ + Oxaloacetate + phosphate ⇌ CO2 + H2O + Phosphoenolpyruvate | cytoplasm | 4.1.1.31 | HMPREF9412_RS01790 | -